Pyrimidine metabolism in an organism or community that the file does not name
Subsystem of 699034.5.definedminimal (emmamglass/reconstructor), a genome-scale metabolic model of an organism or community that the file does not name. It holds 65 reactions and 62 genes.
The model file names no subsystems; reactions are grouped by the subsystem or pathway that their identifiers have in BiGG, VMH, KEGG or MetaCyc, so a group may be only a fragment of its pathway.
Gene identifiers with a prefix, such as cck:Ccar_23420, appear to be sequence matches in KEGG and can belong to other species.

1. 5'-Nucleotidase (Dcmp) (rxn29952_c), EC 3.1.3.-, 3.1.3.5
   dCMP + H2O → Deoxycytidine + Phosphate  (cytosol)
   Genes: cck:Ccar_23420 or tco:Theco_1499 or caqu:CAQU_08040 or cdc:CD196_2377 or csh:Closa_3590

2. Deoxycytidine aminohydrolase (rxn01800_c), EC 3.5.4.14, 3.5.4.5
   H2O + H+ + Deoxycytidine ⇌ NH3 + Deoxyuridine  (cytosol)
   Genes: cdf:CD630_24380 or cdc:CD196_0730

3. deoxyuridine:orthophosphate 2-deoxy-D-ribosyltransferase (rxn01799_c), EC 2.4.2.1, 2.4.2.23, 2.4.2.3
   Phosphate + Deoxyuridine ⇌ Uracil + deoxyribose-1-phosphate  (cytosol)
   Genes: cdc:CD196_1085 or ols:Olsu_1422 or cdc:CD196_1084

4. Uridine:Phosphate Alpha-D-Ribosyltransferase (rxn01366_c), EC 2.4.2.2, 2.4.2.3
   Phosphate + Uridine ⇌ Uracil + Ribose 1-phosphate  (cytosol)
   Genes: cdf:CD630_16600 or cdc:CD196_1085

5. UMP diphosphorylase (rxn29942_c), EC 2.4.2.9
   Uracil + PRPP → PPi + H+ + UMP  (cytosol)
   Genes: cdf:CD630_25950 or cdf:CD630_34790

6. Rxnqt-4150 (rxn31059_c), EC 3.1.3.5
   UMP + H2O → Uridine + Phosphate  (cytosol)
   Genes: cck:Ccar_23420 or tco:Theco_1499 or caqu:CAQU_08040 or cdc:CD196_2377 or csh:Closa_3590

7. ITP:uridine 5'-phosphotransferase (rxn00715_c), EC 2.7.1.48
   ITP + Uridine ⇌ IDP + H+ + UMP  (cytosol)
   Genes: ial:IALB_0134 or cdc:CD196_0498

8. ITP:cytidine 5'-phosphotransferase (rxn00707_c), EC 2.7.1.48
   ITP + Cytidine ⇌ CMP + H+ + IDP  (cytosol)
   Genes: ial:IALB_0134 or cdc:CD196_0498

9. dUTP:uridine 5'-phosphotransferase (rxn01679_c), EC 2.7.1.48
   dUTP + Uridine ⇌ H+ + UMP + dUDP  (cytosol)
   Genes: ial:IALB_0134 or cdc:CD196_0498

10. dGTP:uridine 5'-phosphotransferase (rxn01370_c), EC 2.7.1.48
   dGTP + Uridine ⇌ H+ + UMP + dGDP  (cytosol)
   Genes: ial:IALB_0134 or cdc:CD196_0498

11. GTP:uridine 5'-phosphotransferase (rxn38833_c), EC 2.7.1.48
   GTP + Uridine ⇌ GDP + H+ + UMP  (cytosol)
   Genes: ial:IALB_0134 or cdc:CD196_0498

12. UTP:uridine 5'-phosphotransferase (rxn00712_c), EC 2.7.1.48
   UTP + Uridine ⇌ UDP + H+ + UMP  (cytosol)
   Genes: ial:IALB_0134 or cdc:CD196_0498

13. dCTP:uridine 5'-phosphotransferase (rxn01674_c), EC 2.7.1.48
   Uridine + dCTP ⇌ H+ + UMP + dCDP  (cytosol)
   Genes: ial:IALB_0134 or cdc:CD196_0498

14. dTTP:uridine 5'-phosphotransferase (rxn01516_c), EC 2.7.1.48
   Uridine + TTP ⇌ H+ + UMP + dTDP  (cytosol)
   Genes: ial:IALB_0134 or cdc:CD196_0498

15. ATP:uridine 5'-phosphotransferase (rxn38831_c), EC 2.7.1.48
   ATP + Uridine ⇌ ADP + H+ + UMP  (cytosol)
   Genes: ial:IALB_0134 or cdc:CD196_0498

16. dATP:uridine 5'-phosphotransferase (rxn01129_c), EC 2.7.1.48
   dATP + Uridine ⇌ H+ + UMP + dADP  (cytosol)
   Genes: ial:IALB_0134 or cdc:CD196_0498

17. Ump Kinase (rxn32095_c), EC 2.7.4.14, 2.7.4.22, 2.7.4.4
   ATP + H+ + UMP ⇌ ADP + UDP  (cytosol)
   Genes: cdc:CD196_1736 or cdf:CD630_21380

18. dATP:cytidine 5'-phosphotransferase (rxn01128_c), EC 2.7.1.48
   dATP + Cytidine ⇌ CMP + H+ + dADP  (cytosol)
   Genes: ial:IALB_0134 or cdc:CD196_0498

19. dTTP:cytidine 5'-phosphotransferase (rxn01515_c), EC 2.7.1.48
   TTP + Cytidine ⇌ dTDP + CMP + H+  (cytosol)
   Genes: ial:IALB_0134 or cdc:CD196_0498

20. Thymidylate Kinase (rxn33672_c), EC 2.7.4.12, 2.7.4.13, 2.7.4.9
   ATP + H+ + dTMP ⇌ ADP + dTDP  (cytosol)
   Genes: cdf:CD630_35500

21. 2'-Deoxycytidine diphosphate:oxidized-thioredoxin 2'-oxidoreductase (rxn30430_c), EC 1.17.4.1
   CDP + trdrd ⇌ dCDP + H2O + trdox  (cytosol)
   Genes: cdc:CD196_1123 or cdc:CD196_2783 or cdc:CD196_2782

22. dCTP:cytidine 5'-phosphotransferase (rxn01705_c), EC 2.7.1.48
   dCTP + Cytidine ⇌ CMP + H+ + dCDP  (cytosol)
   Genes: ial:IALB_0134 or cdc:CD196_0498

23. Cytidylate Kinase (rxn28376_c), EC 2.7.4.14, 2.7.4.25
   ATP + H+ + dCMP ⇌ ADP + dCDP  (cytosol)
   Genes: cdc:CD196_1736

24. 2'-Deoxyuridine 5'-diphosphate:oxidized-thioredoxin (rxn30431_c), EC 1.17.4.1
   trdrd + UDP ⇌ dUDP + trdox + H2O  (cytosol)
   Genes: cdc:CD196_1123 or cdc:CD196_2783 or cdc:CD196_2782

25. dUTP:cytidine 5'-phosphotransferase (rxn01706_c), EC 2.7.1.48
   dUTP + Cytidine ⇌ CMP + H+ + dUDP  (cytosol)
   Genes: ial:IALB_0134 or cdc:CD196_0498

26. ATP:dUMP phosphotransferase (rxn30447_c), EC 2.7.4.4, 2.7.4.9
   ATP + H+ + dUMP ⇌ ADP + dUDP  (cytosol)
   Genes: cdf:CD630_35500

27. 2'-Deoxyuridine 5'-Triphosphate:Oxydized-Thioredoxin 2'-Oxidoreductase (rxn05235_c), EC 1.17.4.2
   CTP + trdrd ⇌ H2O + dCTP + trdox  (cytosol)
   Genes: hsd:SD1D_2239

28. 2'-Deoxyuridine 5'-Triphosphate:Oxydized-Thioredoxin 2'-Oxidoreductase (rxn05236_c), EC 1.17.4.2
   UTP + trdrd ⇌ H2O + dUTP + trdox  (cytosol)
   Genes: hsd:SD1D_2239

29. Dutp Pyrophosphatase (rxn32257_c), EC 3.6.1.19, 3.6.1.23
   H2O + dUTP → PPi + 2 H+ + dUMP  (cytosol)
   Genes: ntr:B0W44_04475 or cst:CLOST_0588 or fat:DVK85_12320 or cdf:CD630_24030

30. 5'-Nucleotidase (Dump) (rxn29956_c), EC 3.1.3.5
   dUMP + H2O → Deoxyuridine + Phosphate  (cytosol)
   Genes: cck:Ccar_23420 or tco:Theco_1499 or caqu:CAQU_08040 or cdc:CD196_2377 or csh:Closa_3590

31. 5,10-Methylenetetrahydrofolate,Nadph:Dump C-Methyltransferase (rxn04464_c), EC 2.1.1.148
   5-10-Methylenetetrahydrofolate + dUMP + FADH2 ⇌ FAD + Tetrahydrofolate + dTMP  (cytosol)
   Genes: cdf:CD630_00540

32. 5'-nucleotidase (dTMP) (rxn29955_c), EC 3.1.3.35, 3.1.3.5
   dTMP + H2O → Thymidine + Phosphate  (cytosol)
   Genes: cck:Ccar_23420 or tco:Theco_1499 or caqu:CAQU_08040 or cdc:CD196_2377 or csh:Closa_3590

33. Thymidine:Phosphate Deoxy-Alpha-D-Ribosyltransferase (rxn01146_c), EC 2.4.2.2, 2.4.2.4
   Phosphate + Thymidine ⇌ deoxyribose-1-phosphate + Thymine  (cytosol)
   Genes: cdf:CD630_16600 or cdc:CD196_1085

34. 5-Methylcytosine aminohydrolase (rxn01025_c), EC 3.5.4.1
   5-Methylcytosine + H2O + H+ ⇌ Thymine + NH3  (cytosol)
   Genes: loki:Lokiarch_40350

35. 5,10-Methylenetetrahydrofolate:dUMP C-methyltransferase (rxn32556_c), EC 2.1.1.45
   5-10-Methylenetetrahydrofolate + dUMP → dTMP + Dihydrofolate  (cytosol)
   Genes: cdc:CD196_0055

36. Dcmp Aminohydrolase (rxn31917_c), EC 3.5.4.12
   H2O + H+ + dCMP ⇌ NH3 + dUMP  (cytosol)
   Genes: cdf:CD630_18990 or cdf:CD630_34770

37. Thioredoxin Reductase (Nadph) (rxn32758_c), EC 1.6.4.5, 1.8.1.9
   NADPH + H+ + trdox ⇌ NADP + trdrd  (cytosol)
   Genes: chy:CHY_0560 or mcht:MCHIJ_41150 or cdf:CD630_21170 or cdf:CD630_23560 or pdc:CDIF630_01876 or mkr:MKOR_10210

38. dGTP:cytidine 5'-phosphotransferase (rxn01510_c), EC 2.7.1.48
   dGTP + Cytidine ⇌ CMP + H+ + dGDP  (cytosol)
   Genes: ial:IALB_0134 or cdc:CD196_0498

39. Cytidine Deaminase (rxn33463_c), EC 3.5.4.5
   H2O + H+ + Cytidine ⇌ NH3 + Uridine  (cytosol)
   Genes: cdf:CD630_24380 or cdc:CD196_0730

40. Cytidine:orthophosphate alpha-D-ribosyltransferase (rxn01648_c), EC 2.4.2.2
   Cytosine + Ribose 1-phosphate → Phosphate + Cytidine  (cytosol)
   Genes: cdf:CD630_16600 or cdc:CD196_1085

41. UTP:cytidine 5'-phosphotransferase (rxn00368_c), EC 2.7.1.48
   UTP + Cytidine ⇌ UDP + CMP + H+  (cytosol)
   Genes: ial:IALB_0134 or cdc:CD196_0498

42. ATP:cytidine 5'-phosphotransferase (rxn00365_c), EC 2.7.1.-, 2.7.1.213, 2.7.1.48
   ATP + Cytidine ⇌ ADP + CMP + H+  (cytosol)
   Genes: ial:IALB_0134 or cdc:CD196_0498

43. GTP:cytidine 5'-phosphotransferase (rxn00369_c), EC 2.7.1.-, 2.7.1.48
   GTP + Cytidine ⇌ GDP + CMP + H+  (cytosol)
   Genes: ial:IALB_0134 or cdc:CD196_0498

44. 2',3'-Cyclic UMP 3'-nucleotidohydrolase (rxn19341_c), EC 3.1.4.16
   2',3'-Cyclic UMP + H2O ⇌ 3'-UMP + H+  (cytosol)
   Genes: cck:Ccar_23420 or psor:RSJ16_04590 or psor:RSJ16_04585

45. 3'-nucleotidase (3'-UMP) (rxn17767_c), EC 3.1.3.6
   H2O + 3'-UMP → Phosphate + Uridine  (cytosol)
   Genes: cck:Ccar_23420 or psor:RSJ16_04590 or psor:RSJ16_04585

46. Cytidine-5'-Monophosphate Phosphohydrolase (rxn32982_c), EC 3.1.3.5, 3.1.3.91
   CMP + H2O → Cytidine + Phosphate  (cytosol)
   Genes: cck:Ccar_23420 or tco:Theco_1499 or caqu:CAQU_08040 or cdc:CD196_2377 or csh:Closa_3590

47. 2',3'-Cyclic CMP 3'-nucleotidohydrolase (rxn19340_c), EC 3.1.4.16
   2',3'-Cyclic CMP + H2O ⇌ 3'-CMP + H+  (cytosol)
   Genes: cck:Ccar_23420 or psor:RSJ16_04590 or psor:RSJ16_04585

48. 3'-nucleotidase (3'-cMP) (rxn17766_c), EC 3.1.3.6
   H2O + 3'-CMP → Phosphate + Cytidine  (cytosol)
   Genes: cck:Ccar_23420 or psor:RSJ16_04590 or psor:RSJ16_04585

49. CARBPSYN-RXN (rxn38060_c), EC 6.3.5.5
   H2O + 2 ATP + L-Glutamine + H2CO3 → Carbamoylphosphate + 2 ADP + Phosphate + L-Glutamate + 2 H+  (cytosol)
   Genes: ctc:CTC_01706 or cdf:CD630_35890 or haxi:HAALTHF_04080n or cdc:CD196_3383 or cdc:CD196_3382 or cdf:CD630_35880

50. ASPCARBTRANS-RXN (rxn35448_c), EC 2.1.3.2
   L-Aspartate + Carbamoylphosphate → Phosphate + H+ + N-Carbamoyl-L-aspartate  (cytosol)
   Genes: cdf:CD630_01840

51. Dihydroorotase (rxn35449_c), EC 3.5.2.3
   N-Carbamoyl-L-aspartate + H+ ⇌ S-Dihydroorotate + H2O  (cytosol)
   Genes: cdc:CD196_1398 or ful:C4N20_09200 or cdc:CD196_3456

52. Dihydroorotate Dehydrogenase (Ambiguous) (rxn38082_c), EC 1.3.3.1, 1.3.98.1
   O2 + S-Dihydroorotate → H2O2 + Orotate  (cytosol)
   Genes: cdc:CD196_1941

53. OPRT (rxn38243_c), EC 2.4.2.10
   Orotidylic acid + PPi + H+ ⇌ Orotate + PRPP  (cytosol)
   Genes: cdf:CD630_01870

54. (S)-Dihydroorotate:Nad+ Oxidoreductase (rxn01361_c), EC 1.3.1.14, 1.3.3.2
   NAD + S-Dihydroorotate ⇌ NADH + H+ + Orotate  (cytosol)
   Genes: tsu:Tresu_2513 or cdf:CD630_01860 or roc:HF520_15120 or abi:Aboo_0832

55. Dihydropyrimidinase (rxn31924_c), EC 3.5.2.2
   Hydrouracil + H2O ⇌ 3-Ureidopropanoate + H+  (cytosol)
   Genes: cdf:CD630_31780 or cdc:CD196_1947

56. Beta-ureidopropionase (rxn33392_c), EC 3.5.1.6
   H2O + 2 H+ + 3-Ureidopropanoate → CO2 + NH3 + beta-Alanine  (cytosol)
   Genes: rge:RGE_10000

57. 5,6-Dihydrothymine amidohydrolase (rxn02190_c), EC 3.5.2.2
   Dihydrothymine + H2O ⇌ 3-Ureidoisobutyrate + H+  (cytosol)
   Genes: cdf:CD630_31780 or cdc:CD196_1947

58. 3-Ureidoisobutyrate amidohydrolase (rxn15490_c), EC 3.5.1.6
   H2O + 2 H+ + 3-Ureidoisobutyrate → L-3-Amino-isobutyrate + CO2 + NH3  (cytosol)
   Genes: rge:RGE_10000

59. ODCase (rxn38244_c), EC 4.1.1.23
   H+ + Orotidylic acid → CO2 + UMP  (cytosol)
   Genes: cdc:CD196_3384

60. Cytidylate Kinase (rxn27766_c), EC 2.7.4.14, 2.7.4.25
   ATP + CMP + H+ ⇌ ADP + CDP  (cytosol)
   Genes: cdc:CD196_1736

61. Cytosine aminohydrolase (rxn00717_c), EC 3.5.4.1
   H2O + H+ + Cytosine → NH3 + Uracil  (cytosol)
   Genes: loki:Lokiarch_40350

62. P1,P4-Bis(5'-Uridyl)-Tetraphosphate Uridylohydrolase (rxn00714_c), EC 3.6.1.17
   UppppU + H2O → UTP + H+ + UMP  (cytosol)
   Genes: tth:TT_C1859

63. CTP synthase (rxn33242_c), EC 6.3.4.2
   H2O + ATP + L-Glutamine + UTP → ADP + Phosphate + L-Glutamate + CTP + 2 H+  (cytosol)
   Genes: hhm:BN341_18130

64. Utp:Ammonia Ligase (Adp-Forming) (rxn32058_c), EC 6.3.4.2
   ATP + NH3 + UTP → ADP + Phosphate + CTP + 2 H+  (cytosol)
   Genes: hhm:BN341_18130

65. 3-Hydroxypropionate:Nadp+ Oxidoreductase (rxn16149_c), EC 1.1.1.-, 1.1.1.298
   Hydracrylic acid + NADP ⇌ 3-Oxopropanoate + NADPH + H+  (cytosol)
   Genes: ccun:CCUN_0826

Genes: cdc:CD196_1123, cdc:CD196_2783, cdc:CD196_2782, cdc:CD196_1398, ful:C4N20_09200, cdc:CD196_3456, cck:Ccar_23420, tco:Theco_1499, caqu:CAQU_08040, cdc:CD196_2377, csh:Closa_3590, psor:RSJ16_04590, psor:RSJ16_04585, ial:IALB_0134, cdc:CD196_0498, cdf:CD630_00540, hsd:SD1D_2239, ctc:CTC_01706, cdf:CD630_35890, haxi:HAALTHF_04080n, cdc:CD196_3383, cdc:CD196_3382, cdf:CD630_35880, cdf:CD630_16600, cdc:CD196_1085, chy:CHY_0560, mcht:MCHIJ_41150, cdf:CD630_21170, cdf:CD630_23560, pdc:CDIF630_01876, mkr:MKOR_10210, cdf:CD630_01870, cdf:CD630_31780, cdc:CD196_1947, cdc:CD196_1941, cdc:CD196_3384, ntr:B0W44_04475, cst:CLOST_0588, fat:DVK85_12320, cdf:CD630_24030, tsu:Tresu_2513, cdf:CD630_01860, roc:HF520_15120, abi:Aboo_0832, cdc:CD196_1736, cdf:CD630_21380, cdc:CD196_0055, cdf:CD630_01840, cdf:CD630_18990, cdf:CD630_34770, rge:RGE_10000, loki:Lokiarch_40350, cdf:CD630_25950, cdf:CD630_34790, tth:TT_C1859, ols:Olsu_1422, cdc:CD196_1084, ccun:CCUN_0826, cdf:CD630_24380, cdc:CD196_0730, cdf:CD630_35500, hhm:BN341_18130